Butanoate metabolism in Lactiplantibacillus plantarum WCFS1
Subsystem of LPL_RA3 (Devlin-Moyer/macaw), a genome-scale metabolic model of Lactiplantibacillus plantarum WCFS1. It holds 8 reactions and 13 genes.

1. butanal:NAD+ oxidoreductase (CoA-acylating) (R01172), EC 1.2.1.10, 1.2.1.57, 1.2.1.87
   NAD+ + CoA + Butanal <-> NADH + H+ + Butanoyl-CoA  (system)
   Genes: lp_3662 or lp_0329

2. (R)-Acetoin:NAD+ oxidoreductase (R02855), EC 1.1.1.303
   NADH + H+ + Diacetyl -> NAD+ + (R)-Acetoin  (system)
   Genes: lp_3545 or lp_1674 or lp_3033 or lp_3110 or lp_3026 or lp_2851 or lp_0060

3. (R,R)-Butane-2,3-diol:NAD+ oxidoreductase (R02946), EC 1.1.1.4
   NAD+ + (R,R)-Butane-2,3-diol <-> NADH + H+ + (R)-Acetoin  (system)
   Genes: lp_3545 or lp_1674 or lp_3033 or lp_3110 or lp_3026 or lp_2851 or lp_0060

4. meso-2,3-butanediol:NAD+ oxidoreductase [(R)-acetoin forming] (R10505), EC 1.1.1.-
   NAD+ + meso-2,3-Butanediol <-> NADH + H+ + (R)-Acetoin  (system)
   Genes: lp_1674 or lp_3033 or lp_3500 or lp_3045 or lp_2764 or lp_3110 or lp_3026 or lp_2851 or lp_0060

5. (S)-2-hydroxy-2-methyl-3-oxobutanoate carboxy-lyase (R02948), EC 4.1.1.5
   (S)-2-Acetolactate -> CO2 + (R)-Acetoin  (system)
   Genes: lp_2030

6. (S,S)-Butane-2,3-diol:NAD+ oxidoreductase (R03707), EC 1.1.1.76
   NAD+ + (S,S)-Butane-2,3-diol <-> NADH + H+ + (S)-Acetoin  (system)
   Genes: lp_1674 or lp_3033 or lp_3500 or lp_3045 or lp_2764 or lp_3110 or lp_3026 or lp_2851 or lp_0060

7. meso-2,3-butanediol:NAD+ oxidoreductase [(S)-acetoin forming] (R10504), EC 1.1.1.-
   NAD+ + meso-2,3-Butanediol <-> NADH + H+ + (S)-Acetoin  (system)
   Genes: lp_3545

8. (S)-acetoin:NAD+ oxidoreductase (R09078), EC 1.1.1.304
   NADH + H+ + Diacetyl -> NAD+ + (S)-Acetoin  (system)
   Genes: lp_1674 or lp_3033 or lp_3500 or lp_3045 or lp_2764 or lp_3110 or lp_3026 or lp_2851 or lp_0060